A KEGG organism pathway
Organism: Klebsiella pneumoniae CG43 (Prokaryotes > Bacteria > Enterobacteria > Klebsiella)
Derived from the reference map by orthology, which does not show that the pathway is active here.

[Reaction sequence 1]
(1) L-Lysine => Cadaverine. L-Lysine <=> Cadaverine + CO2 (R00462, EC 4.1.1.18). Catalysed by lysine decarboxylase: D364_00960, D364_02570.
(2) Cadaverine => 5-Aminopentanal. Cadaverine + 2-Oxoglutarate <=> 5-Aminopentanal + L-Glutamate (R12214, EC 2.6.1.82). Catalysed by putrescine aminotransferase: D364_18040.
(3) 5-Aminopentanal => 5-Aminopentanoate. 5-Aminopentanal + NAD+ + H2O <=> 5-Aminopentanoate + NADH + H+ (R12215, EC 1.2.1.19). Catalysed by aminobutyraldehyde dehydrogenase: D364_09875.
(4) 5-Aminopentanoate <=> 5-Oxopentanoate. 5-Aminopentanoate + 2-Oxoglutarate <=> 5-Oxopentanoate + L-Glutamate (R02274, EC 2.6.1.48). Catalysed by 4-aminobutyrate aminotransferase / (S)-3-amino-2-methylpropionate transaminase / 5-aminovalerate transaminase: D364_01245.
(5) 5-Oxopentanoate <=> Glutarate. 5-Oxopentanoate + NAD+ + H2O <=> Glutarate + NADH + H+ (R02401, EC 1.2.1.20). Catalysed by succinate-semialdehyde dehydrogenase / glutarate-semialdehyde dehydrogenase: gabD (D364_01250), gabD (D364_05265), D364_24325.
(6) Glutarate + 2-Oxoglutarate => (S)-2-Hydroxyglutarate + Succinate. Glutarate + 2-Oxoglutarate + Oxygen <=> (S)-2-Hydroxyglutarate + Succinate + CO2 (R12216, EC 1.14.11.64). Catalysed by glutarate dioxygenase: D364_01260.
(7) (S)-2-Hydroxyglutarate => 2-Oxoglutarate. (S)-2-Hydroxyglutarate + Quinone <=> 2-Oxoglutarate + Hydroquinone (R12217, EC 1.1.5.13). Catalysed by (S)-2-hydroxyglutarate dehydrogenase: D364_01255.

[Reaction sequence 2 (genes listed for only part of it)]
(1) L-Lysine => 5-Aminopentanamide. Reaction R00449. No gene is listed for this step.
(2) 5-Aminopentanamide => 5-Aminopentanoate. Reaction R02273. No gene is listed for this step.
(3) 5-Aminopentanoate <=> 5-Oxopentanoate. Reaction R02274 (D364_01245), as in step 4 of reaction sequence 1.
(4) 5-Oxopentanoate <=> Glutarate. Reaction R02401 (gabD, D364_24325), as in step 5 of reaction sequence 1.
(5) Glutarate + 2-Oxoglutarate => (S)-2-Hydroxyglutarate + Succinate. Reaction R12216 (D364_01260), as in step 6 of reaction sequence 1.
(6) (S)-2-Hydroxyglutarate => 2-Oxoglutarate. Reaction R12217 (D364_01255), as in step 7 of reaction sequence 1.
(7) From the product of step 4: Glutarate => Glutaryl-CoA. Reaction R13035. No gene is listed for this step.
(8) Glutaryl-CoA => Crotonoyl-CoA. Reaction R02488. No gene is listed for this step.
(9) Crotonoyl-CoA => (S)-3-Hydroxybutanoyl-CoA. (S)-3-Hydroxybutanoyl-CoA <=> Crotonoyl-CoA + H2O (R03026, EC 4.2.1.17). Catalysed by enoyl-CoA hydratase: D364_07220; 3-hydroxyacyl-CoA dehydrogenase / enoyl-CoA hydratase / 3-hydroxybutyryl-CoA epimerase: fadJ (D364_13870); 3-hydroxyacyl-CoA dehydrogenase / enoyl-CoA hydratase / 3-hydroxybutyryl-CoA epimerase / enoyl-CoA isomerase: fadB (D364_22110).
(10) (S)-3-Hydroxybutanoyl-CoA <=> Acetoacetyl-CoA. (S)-3-Hydroxybutanoyl-CoA + NAD+ <=> Acetoacetyl-CoA + NADH + H+ (R01975, EC 1.1.1.35). Catalysed by 3-hydroxyacyl-CoA dehydrogenase / enoyl-CoA hydratase / 3-hydroxybutyryl-CoA epimerase: fadJ; 3-hydroxyacyl-CoA dehydrogenase / enoyl-CoA hydratase / 3-hydroxybutyryl-CoA epimerase / enoyl-CoA isomerase: fadB.
(11) Acetoacetyl-CoA => Acetyl-CoA. 2 Acetyl-CoA <=> CoA + Acetoacetyl-CoA (R00238, EC 2.3.1.9). Catalysed by acetyl-CoA C-acetyltransferase: D364_08675, D364_10550, D364_16595.

[Further reactions]
- L-Lysine <=> D-Lysine (R00460, EC 5.1.1.10). Catalysed by amino-acid racemase: D364_16520.
- Delta1-Piperideine-2-carboxylate => L-Pipecolate. L-Pipecolate + NADP+ <=> Delta1-Piperideine-2-carboxylate + NADPH + H+ (R02203, EC 1.5.1.21). Catalysed by delta1-piperideine-2-carboxylate reductase: D364_24450.
- 2-Oxoadipate => (R)-2-Hydroxyglutarate. 2-Oxoadipate + Oxygen <=> (R)-2-Hydroxyglutarate + CO2 (R13011, EC 1.13.11.93). Catalysed by 2-oxoadipate dioxygenase/decarboxylase: D364_10000.
- (R)-2-Hydroxyglutarate <=> 2-Oxoglutarate (R13036, EC 1.1.-.-). Catalysed by (R)-2-hydroxyglutarate dehydrogenase: D364_11060.
- [Dihydrolipoyllysine-residue succinyltransferase] S-glutaryldihydrolipoyllysine => Glutaryl-CoA. Glutaryl-CoA + Enzyme N6-(dihydrolipoyl)lysine <=> CoA + [Dihydrolipoyllysine-residue succinyltransferase] S-glutaryldihydrolipoyllysine (R02571, EC 2.3.1.61). Catalysed by 2-oxoglutarate dehydrogenase E2 component (dihydrolipoamide succinyltransferase): D364_03840.
- Enzyme N6-(dihydrolipoyl)lysine => Enzyme N6-(lipoyl)lysine. Enzyme N6-(dihydrolipoyl)lysine + NAD+ <=> Enzyme N6-(lipoyl)lysine + NADH + H+ (R07618, EC 1.8.1.4). Catalysed by dihydrolipoyl dehydrogenase: D364_00560, D364_01315.

This pathway is Lysine degradation - Klebsiella pneumoniae CG43.
KEGG pathway kpi00310
Class: Metabolism > Amino acid metabolism

[Modules complete in this genome]
- Lysine degradation, bacteria, L-lysine => succinate (M00956)
